Pathway: Monobactam biosynthesis - Prosthecochloris sp. SCSIO W1103
KEGG pathway proi00261
Organism: Prosthecochloris sp. SCSIO W1103 (Prokaryotes > Bacteria > Chlorobiota > Prosthecochloris)
Derived from the reference map by orthology, which does not show that the pathway is active here.
Only part of this genome's gene assignments is listed here.
Class: Metabolism > Biosynthesis of other secondary metabolites

Reactions
  L-Aspartate => 4-Phospho-L-aspartate. ATP + L-Aspartate <=> ADP + 4-Phospho-L-aspartate (R00480, EC 2.7.2.4). Catalysed by aspartate kinase: lysC (OO005_12495); bifunctional aspartokinase / homoserine dehydrogenase 1: thrA (OO005_11890).
  Sulfate => Adenylyl sulfate. ATP + Sulfate <=> Diphosphate + Adenylyl sulfate (R00529, EC 2.7.7.4). Catalysed by bifunctional enzyme CysN/CysC: cysN (OO005_02895); sulfate adenylyltransferase subunit 2: cysD (OO005_02890); sulfate adenylyltransferase: sat (OO005_03205).
  Pyruvate + L-Aspartate 4-semialdehyde => (2S,4S)-4-Hydroxy-2,3,4,5-tetrahydrodipicolinate. L-Aspartate 4-semialdehyde + Pyruvate <=> (2S,4S)-4-Hydroxy-2,3,4,5-tetrahydrodipicolinate + H2O (R10147, EC 4.3.3.7). Catalysed by 4-hydroxy-tetrahydrodipicolinate synthase: dapA (OO005_09895).
  (2S,4S)-4-Hydroxy-2,3,4,5-tetrahydrodipicolinate => 2,3,4,5-Tetrahydrodipicolinate. 2,3,4,5-Tetrahydrodipicolinate + NAD+ + H2O <=> (2S,4S)-4-Hydroxy-2,3,4,5-tetrahydrodipicolinate + NADH + H+ (R04198, EC 1.17.1.8). Catalysed by 4-hydroxy-tetrahydrodipicolinate reductase: dapB (OO005_02175).
  (2S,4S)-4-Hydroxy-2,3,4,5-tetrahydrodipicolinate => 2,3,4,5-Tetrahydrodipicolinate. 2,3,4,5-Tetrahydrodipicolinate + NADP+ + H2O <=> (2S,4S)-4-Hydroxy-2,3,4,5-tetrahydrodipicolinate + NADPH + H+ (R04199, EC 1.17.1.8). Catalysed by 4-hydroxy-tetrahydrodipicolinate reductase: dapB.

Other genes on the map
  OO005_01990: aspartate-semialdehyde dehydrogenase [K00133; EC 1.2.1.11]
